gluconeogenesis I in an organism or community that the file does not name
Subsystem of agita_genomic (mishakula-group/Dechloromonas_agitata_GSM), a genome-scale metabolic model of an organism or community that the file does not name. It holds 23 reactions and 16 genes.

1. (S)-malate:NAD+ oxidoreductase (decarboxylating), EC 1.1.1.38
   NAD-c0 + L-Malate-c0 => CO2-c0 + Pyruvate-c0 + NADH-c0  (cytosol)
   Genes: NZ_KI912532_1_1171685_1172851 or NZ_KI912532_1_247494_246328 Closed in the default model.

2. ATP:oxaloacetate carboxy-lyase (transphosphorylating;phosphoenolpyruvate-forming), EC 4.1.1.49
   ATP-c0 + Oxaloacetate-c0 <=> CO2-c0 + ADP-c0 + Phosphoenolpyruvate-c0  (cytosol)

3. ATP:3-phospho-D-glycerate 1-phosphotransferase, EC 2.7.2.3
   ATP-c0 + 3-Phosphoglycerate-c0 <=> ADP-c0 + 1,3-Bisphospho-D-glycerate-c0  (cytosol)
   Genes: NZ_KI912532_1_319259_320434

4. D-glyceraldehyde-3-phosphate:NAD+ oxidoreductase (phosphorylating), EC 1.2.1.12
   Phosphate-c0 + NAD-c0 + Glyceraldehyde3-phosphate-c0 <=> H+-c0 + NADH-c0 + 1,3-Bisphospho-D-glycerate-c0  (cytosol)
   Genes: NZ_KI912532_1_317115_318125 or NZ_KI912532_1_318216_319217

5. oxaloacetate carboxy-lyase (pyruvate-forming), EC 1.1.1.40
   H+-c0 + Oxaloacetate-c0 => CO2-c0 + Pyruvate-c0  (cytosol)
   Genes: NZ_KI912532_1_1171643_1172845 or NZ_KI912532_1_247539_246334 or NZ_KI912532_1_3464322_3464810

6. ATP:pyruvate,water phosphotransferase, EC 2.7.9.2
   H2O-c0 + Pyruvate-c0 + ATP-c0 => Phosphate-c0 + 3 H+-c0 + AMP-c0 + Phosphoenolpyruvate-c0  (cytosol)
   Genes: NZ_KI912532_1_2823158_2820798

7. (S)-malate:NAD+ oxidoreductase, EC 1.1.1.37
   NAD-c0 + L-Malate-c0 <=> H+-c0 + NADH-c0 + Oxaloacetate-c0  (cytosol)
   Genes: NZ_KI912532_1_2234819_2233836

8. 2-phospho-D-glycerate hydro-lyase (phosphoenolpyruvate-forming), EC 4.2.1.11
   2-Phospho-D-glycerate-c0 <=> H2O-c0 + Phosphoenolpyruvate-c0  (cytosol)
   Genes: NZ_KI912532_1_2787620_2786340

9. D-Fructose-1,6-bisphosphate 1-phosphohydrolase, EC 3.1.3.11
   H2O-c0 + D-fructose-1,6-bisphosphate-c0 => Phosphate-c0 + D-fructose-6-phosphate  (cytosol)
   Genes: NZ_KI912532_1_313208_314212

10. D-glucose-6-phosphate aldose-ketose-isomerase, EC 5.3.1.9
   D-glucose-6-phosphate-c0 <=> D-fructose-6-phosphate  (cytosol)
   Genes: NZ_KI912532_1_1506005_1504437

11. beta-D-Glucose 6-phosphate ketol-isomerase, EC 5.3.1.9
   beta-D-Glucose 6-phosphate-c0 <=> D-fructose-6-phosphate  (cytosol)
   Genes: NZ_KI912532_1_1506005_1504437

12. 3-Phospho-D-erythronate hydro-lyase, EC 4.2.1.11
   3-Phospho-D-erythronate <=> H2O-c0 + Phosphoenol-4-deoxy-3-tetrulosonate  (cytosol)
   Genes: NZ_KI912532_1_2787620_2786340

13. beta-D-Fructose 1,6-bisphosphate 1-phosphohydrolase, EC 3.1.3.11
   H2O-c0 + beta-D-Fructose 1,6-bisphosphate-c0 => Phosphate-c0 + beta-D-Fructose 6-phosphate-c0  (cytosol)
   Genes: NZ_KI912532_1_313208_314212

14. alpha-D-Glucose 6-phosphate ketol-isomerase, EC 5.3.1.9
   alpha-D-Glucose 6-phosphate-c0 <=> beta-D-Fructose 6-phosphate-c0  (cytosol)
   Genes: NZ_KI912532_1_1506005_1504437

15. Fructose-bisphosphatase, EC 3.1.3.11
   H2O-c0 + beta-D-Fructose 1,6-bisphosphate-c0 => Phosphate-c0 + D-fructose-6-phosphate  (cytosol)
   Genes: NZ_KI912532_1_313208_314212

16. (S)-Malate:NADP+ oxidoreductase(oxaloacetate-decarboxylating), EC 1.1.1.40
   NADP-c0 + L-Malate-c0 => CO2-c0 + Pyruvate-c0 + NADPH-c0  (cytosol)
   Genes: NZ_KI912532_1_1171643_1172845 or NZ_KI912532_1_247539_246334

17. D-fructose-1,6-bisphosphate D-glyceraldehyde-3-phosphate-lyase (glycerone-phosphate-forming), EC 4.1.2.13, 4.1.2.7
   D-fructose-1,6-bisphosphate-c0 <=> Glycerone-phosphate-c0 + Glyceraldehyde3-phosphate-c0  (cytosol)
   Genes: NZ_KI912532_1_322008_323066

18. D-glyceraldehyde-3-phosphate aldose-ketose-isomerase, EC 5.3.1.1
   Glyceraldehyde3-phosphate-c0 <=> Glycerone-phosphate-c0  (cytosol)
   Genes: NZ_KI912532_1_23876_23139

19. Sedoheptulose 1,7-bisphosphate D-glyceraldehyde-3-phosphate-lyase, EC 4.1.2.13, 4.1.2.7
   Sedoheptulose 1,7-bisphosphate-c0 <=> Glycerone-phosphate-c0 + D-Erythrose4-phosphate-c0  (cytosol)
   Genes: NZ_KI912532_1_322008_323066

20. D-Fructose 1-phosphate D-glyceraldehyde-3-phosphate-lyase, EC 4.1.2.13, 4.1.2.7
   D-fructose-1-phosphate-c0 <=> Glycerone-phosphate-c0 + D-Glyceraldehyde-c0  (cytosol)
   Genes: NZ_KI912532_1_322008_323066

21. beta-D-fructose-1,6-bisphosphate D-glyceraldehyde-3-phosphate-lyase (glycerone-phosphate-forming), EC 4.1.2.13, 4.1.2.7
   beta-D-Fructose 1,6-bisphosphate-c0 <=> Glycerone-phosphate-c0 + Glyceraldehyde3-phosphate-c0  (cytosol)
   Genes: NZ_KI912532_1_322008_323066

22. 2-Phospho-D-glycerate 2,3-phosphomutase, EC 5.4.2.12
   2-Phospho-D-glycerate-c0 <=> 3-Phosphoglycerate-c0  (cytosol)
   Genes: NZ_KI912532_1_602523_600925

23. alpha-D-Glucose 6-phosphate ketol-isomerase, EC 5.3.1.9
   D-glucose-6-phosphate-c0 <=> beta-D-Glucose 6-phosphate-c0  (cytosol)
   Genes: NZ_KI912532_1_1506005_1504437